One subsystem of Path2Models BMID000000142727, a genome-scale metabolic model of Streptococcus thermophilus JIM 8232: 9 reactions and 6 genes.
The model assigns no subsystems; reactions are grouped by the KEGG pathway of their KEGG reaction, so a group may be only a fragment of its pathway. Arrows are two-way because the pipeline did not curate directions.

reaction | equation | compartment | EC | gene rule | PMID
Nicotinate D-ribonucleoside:orthophosphate ribosyltransferase | H(+) + nicotinate + alpha-D-ribose 1-phosphate(2-) <=> beta-D-ribosylnicotinate + phosphate | intracellular | 2.4.2.1 | STH8232_1295 or STH8232_1301 | -
Nicotinate D-ribonucleotide:diphosphate phosphoribosyltransferase | H(+) + nicotinate + 5-phosphoribosyl diphosphate <=> diphosphate(3-) + nicotinate beta-D-ribonucleotide | intracellular | 2.4.2.11 | STH8232_0320 | -
ATP:nicotinamide-nucleotide adenylyltransferase | H(+) + nicotinate beta-D-ribonucleotide + ATP <=> diphosphate(3-) + deamido-NAD(2-) | intracellular | 2.7.7.1, 2.7.7.18 | STH8232_1864 | -
deamido-NAD+:ammonia ligase (AMP-forming) | H(+) + diphosphate(3-) + AMP + NAD(+) <=> NH4(+) + ATP + deamido-NAD(2-) | intracellular | 6.3.1.5, 6.3.5.1 | STH8232_0321 | -
Deamido-NAD+:L-glutamine amido-ligase (AMP-forming) | H2O + ATP + deamido-NAD(2-) + L-glutamine zwitterion <=> H(+) + diphosphate(3-) + AMP + NAD(+) + L-glutamate | intracellular | 6.3.1.5, 6.3.5.1 | STH8232_0321 | -
ATP:nicotinamide-nucleotide adenylyltransferase | H(+) + ATP + beta-nicotinamide D-ribonucleotide <=> diphosphate(3-) + NAD(+) | intracellular | 2.7.7.1, 2.7.7.18 | STH8232_1864 | -
ATP:NAD+ 2'-phosphotransferase | H(+) + NADP(+) + ADP <=> ATP + NAD(+) | intracellular | 2.7.1.23 | STH8232_1683 | -
NADPH:NAD+ oxidoreductase | NADPH + NAD(+) <=> NADH(2-) + NADP(+) | intracellular | 1.6.1.1, 1.6.1.2 | STH8232_1683 | -
N-Ribosylnicotinamide:orthophosphate ribosyltransferase | H(+) + nicotinamide + alpha-D-ribose 1-phosphate(2-) <=> beta-nicotinamide D-riboside + phosphate | intracellular | 2.4.2.1 | STH8232_1295 or STH8232_1301 | -

Subsystem: Nicotinate and nicotinamide metabolism